# Biosynthesis of amino acids - Sporosarcina psychrophila
KEGG pathway spsy01230
Organism: Sporosarcina psychrophila (Prokaryotes > Bacteria > Bacilli > Sporosarcina)
Genes are placed on KEGG's reference pathway by orthology. The organism may not use every step.
Class: Pathway map

[Valine/isoleucine biosynthesis, pyruvate => valine / 2-oxobutanoate => isoleucine (module M00019, complete in this genome)]
1) Pyruvate => (S)-2-Acetolactate. (S)-2-Acetolactate + CO2 <=> 2 Pyruvate (R00226, EC 2.2.1.6). Catalysed by acetolactate synthase I/II/III large subunit: AZE41_17905, AZE41_18105; acetolactate synthase I/III small subunit: AZE41_17900.
2) (S)-2-Acetolactate <=> 3-Hydroxy-3-methyl-2-oxobutanoic acid (R05071, EC 1.1.1.86). Catalysed by ketol-acid reductoisomerase: AZE41_17895.
3) 3-Hydroxy-3-methyl-2-oxobutanoic acid => (R)-2,3-Dihydroxy-3-methylbutanoate. (R)-2,3-Dihydroxy-3-methylbutanoate + NADP+ <=> 3-Hydroxy-3-methyl-2-oxobutanoic acid + NADPH + H+ (R04440, EC 1.1.1.86). Catalysed by ketol-acid reductoisomerase: AZE41_17895.
- Alternative to steps 2-3: (S)-2-Acetolactate => (R)-2,3-Dihydroxy-3-methylbutanoate. (R)-2,3-Dihydroxy-3-methylbutanoate + NADP+ <=> (S)-2-Acetolactate + NADPH + H+ (R04439, EC 1.1.1.86). Catalysed by ketol-acid reductoisomerase: AZE41_17895.
4) (R)-2,3-Dihydroxy-3-methylbutanoate => 3-Methyl-2-oxobutanoic acid. (R)-2,3-Dihydroxy-3-methylbutanoate <=> 3-Methyl-2-oxobutanoic acid + H2O (R04441, EC 4.2.1.9). Catalysed by dihydroxy-acid dehydratase: AZE41_17915.
5) 3-Methyl-2-oxobutanoic acid <=> L-Valine. L-Valine + 2-Oxoglutarate <=> 3-Methyl-2-oxobutanoic acid + L-Glutamate (R01214, EC 2.6.1.42). Catalysed by branched-chain amino acid aminotransferase: AZE41_06275.
6) New starting compound: 2-Oxobutanoate => (S)-2-Aceto-2-hydroxybutanoate. Pyruvate + 2-Oxobutanoate <=> (S)-2-Aceto-2-hydroxybutanoate + CO2 (R08648, EC 2.2.1.6). Catalysed by acetolactate synthase I/II/III large subunit: AZE41_17905, AZE41_18105; acetolactate synthase I/III small subunit: AZE41_17900.
7) (S)-2-Aceto-2-hydroxybutanoate <=> (R)-3-Hydroxy-3-methyl-2-oxopentanoate (R05069, EC 1.1.1.86). Catalysed by ketol-acid reductoisomerase: AZE41_17895.
8) (R)-3-Hydroxy-3-methyl-2-oxopentanoate => (R)-2,3-Dihydroxy-3-methylpentanoate. (R)-2,3-Dihydroxy-3-methylpentanoate + NADP+ <=> (R)-3-Hydroxy-3-methyl-2-oxopentanoate + NADPH + H+ (R05068, EC 1.1.1.86). Catalysed by ketol-acid reductoisomerase: AZE41_17895.
9) (R)-2,3-Dihydroxy-3-methylpentanoate => (S)-3-Methyl-2-oxopentanoic acid. (R)-2,3-Dihydroxy-3-methylpentanoate <=> (S)-3-Methyl-2-oxopentanoic acid + H2O (R05070, EC 4.2.1.9). Catalysed by dihydroxy-acid dehydratase: AZE41_17915.
10) (S)-3-Methyl-2-oxopentanoic acid <=> L-Isoleucine. L-Isoleucine + 2-Oxoglutarate <=> (S)-3-Methyl-2-oxopentanoic acid + L-Glutamate (R02199, EC 2.6.1.42). Catalysed by branched-chain amino acid aminotransferase: AZE41_06275.

[Methionine biosynthesis, aspartate => homoserine => methionine (module M00017, complete in this genome)]
1) L-Aspartate => 4-Phospho-L-aspartate. ATP + L-Aspartate <=> ADP + 4-Phospho-L-aspartate (R00480, EC 2.7.2.4). Catalysed by aspartate kinase: AZE41_08115, AZE41_16165, AZE41_21920.
2) 4-Phospho-L-aspartate => L-Aspartate 4-semialdehyde. L-Aspartate 4-semialdehyde + Orthophosphate + NADP+ <=> 4-Phospho-L-aspartate + NADPH + H+ (R02291, EC 1.2.1.11). Catalysed by aspartate-semialdehyde dehydrogenase: AZE41_15270.
3) L-Aspartate 4-semialdehyde => L-Homoserine. L-Homoserine + NAD+ <=> L-Aspartate 4-semialdehyde + NADH + H+ (R01773, EC 1.1.1.3). Catalysed by homoserine dehydrogenase: AZE41_20695, AZE41_21915. Alternatively: L-Homoserine + NADP+ <=> L-Aspartate 4-semialdehyde + NADPH + H+ (R01775, EC 1.1.1.3). Catalysed by homoserine dehydrogenase: AZE41_20695, AZE41_21915.
4) L-Homoserine => O-Succinyl-L-homoserine. Succinyl-CoA + L-Homoserine <=> CoA + O-Succinyl-L-homoserine (R01777, EC 2.3.1.46). Catalysed by homoserine O-acetyltransferase/O-succinyltransferase: AZE41_20700; homoserine O-succinyltransferase/O-acetyltransferase: AZE41_06495.
5) O-Succinyl-L-homoserine => L-Cystathionine. O-Succinyl-L-homoserine + L-Cysteine <=> L-Cystathionine + Succinate (R03260, EC 2.5.1.48). Catalysed by cystathionine gamma-synthase: AZE41_03050.
6) From the product of step 3: L-Homoserine => O-Phospho-L-homoserine. ATP + L-Homoserine <=> ADP + O-Phospho-L-homoserine (R01771, EC 2.7.1.39). Catalysed by homoserine kinase: AZE41_21905.
7) O-Phospho-L-homoserine => L-Cystathionine. Reaction R13363. No gene is listed for this step.
8) L-Cystathionine => L-Homocysteine. L-Cystathionine + H2O <=> L-Homocysteine + Ammonia + Pyruvate (R01286, EC 4.4.1.13). Catalysed by cysteine-S-conjugate beta-lyase: AZE41_03045; cysteine-S-conjugate beta-lyase: AZE41_05150, AZE41_14690.
9) L-Homocysteine => L-Methionine. 5-Methyltetrahydrofolate + L-Homocysteine <=> Tetrahydrofolate + L-Methionine (R00946, EC 2.1.1.13). Catalysed by methionine synthase / methylenetetrahydrofolate reductase (NADH): AZE41_03000. Alternatively: 5-Methyltetrahydropteroyltri-L-glutamate + L-Homocysteine <=> Tetrahydropteroyltri-L-glutamate + L-Methionine (R04405, EC 2.1.1.14). Catalysed by 5-methyltetrahydropteroyltriglutamate--homocysteine methyltransferase: AZE41_03005.

[Lysine biosynthesis, DAP aminotransferase pathway, aspartate => lysine (module M00527, complete in this genome)]
1) L-Aspartate => 4-Phospho-L-aspartate. Reaction R00480 (AZE41_08115, AZE41_16165, AZE41_21920), as in step 1 of module M00017.
2) 4-Phospho-L-aspartate => L-Aspartate 4-semialdehyde. Reaction R02291 (AZE41_15270), as in step 2 of module M00017.
3) L-Aspartate 4-semialdehyde => (2S,4S)-4-Hydroxy-2,3,4,5-tetrahydrodipicolinate. L-Aspartate 4-semialdehyde + Pyruvate <=> (2S,4S)-4-Hydroxy-2,3,4,5-tetrahydrodipicolinate + H2O (R10147, EC 4.3.3.7). Catalysed by 4-hydroxy-tetrahydrodipicolinate synthase: AZE41_03370, AZE41_13960, AZE41_15265, AZE41_18805.
4) (2S,4S)-4-Hydroxy-2,3,4,5-tetrahydrodipicolinate => 2,3,4,5-Tetrahydrodipicolinate. 2,3,4,5-Tetrahydrodipicolinate + NAD+ + H2O <=> (2S,4S)-4-Hydroxy-2,3,4,5-tetrahydrodipicolinate + NADH + H+ (R04198, EC 1.17.1.8). Catalysed by 4-hydroxy-tetrahydrodipicolinate reductase: AZE41_13420. Alternatively: 2,3,4,5-Tetrahydrodipicolinate + NADP+ + H2O <=> (2S,4S)-4-Hydroxy-2,3,4,5-tetrahydrodipicolinate + NADPH + H+ (R04199, EC 1.17.1.8). Catalysed by 4-hydroxy-tetrahydrodipicolinate reductase: AZE41_13420.
5) 2,3,4,5-Tetrahydrodipicolinate => LL-2,6-Diaminoheptanedioate. LL-2,6-Diaminoheptanedioate + 2-Oxoglutarate <=> 2,3,4,5-Tetrahydrodipicolinate + L-Glutamate + H2O (R07613, EC 2.6.1.83). Catalysed by LL-diaminopimelate aminotransferase: AZE41_11550, AZE41_20065.
6) LL-2,6-Diaminoheptanedioate <=> meso-2,6-Diaminoheptanedioate (R02735, EC 5.1.1.7). Catalysed by diaminopimelate epimerase: AZE41_11545.
7) meso-2,6-Diaminoheptanedioate => L-Lysine. meso-2,6-Diaminoheptanedioate <=> L-Lysine + CO2 (R00451, EC 4.1.1.20). Catalysed by diaminopimelate decarboxylase: AZE41_13720.

[Shikimate pathway, phosphoenolpyruvate + erythrose-4P => chorismate (module M00022, complete in this genome)]
1) Phosphoenolpyruvate + D-Erythrose 4-phosphate => 2-Dehydro-3-deoxy-D-arabino-heptonate 7-phosphate. Phosphoenolpyruvate + D-Erythrose 4-phosphate + H2O <=> 2-Dehydro-3-deoxy-D-arabino-heptonate 7-phosphate + Orthophosphate (R01826, EC 2.5.1.54). Catalysed by 3-deoxy-7-phosphoheptulonate synthase / chorismate mutase: AZE41_07490.
2) 2-Dehydro-3-deoxy-D-arabino-heptonate 7-phosphate => 3-Dehydroquinate. 2-Dehydro-3-deoxy-D-arabino-heptonate 7-phosphate <=> 3-Dehydroquinate + Orthophosphate (R03083, EC 4.2.3.4). Catalysed by 3-dehydroquinate synthase: AZE41_13495.
3) 3-Dehydroquinate => 3-Dehydroshikimate. 3-Dehydroquinate <=> 3-Dehydroshikimate + H2O (R03084, EC 4.2.1.10). Catalysed by 3-dehydroquinate dehydratase II: AZE41_12545.
4) 3-Dehydroshikimate => Shikimate. Shikimate + NADP+ <=> 3-Dehydroshikimate + NADPH + H+ (R02413, EC 1.1.1.25). Catalysed by shikimate dehydrogenase: AZE41_09030.
5) Shikimate => Shikimate 3-phosphate. ATP + Shikimate <=> ADP + Shikimate 3-phosphate (R02412, EC 2.7.1.71). Catalysed by shikimate kinase: AZE41_12605.
6) Shikimate 3-phosphate => 5-O-(1-Carboxyvinyl)-3-phosphoshikimate. Phosphoenolpyruvate + Shikimate 3-phosphate <=> Orthophosphate + 5-O-(1-Carboxyvinyl)-3-phosphoshikimate (R03460, EC 2.5.1.19). Catalysed by 3-phosphoshikimate 1-carboxyvinyltransferase: AZE41_11015, AZE41_13475.
7) 5-O-(1-Carboxyvinyl)-3-phosphoshikimate => Chorismate. 5-O-(1-Carboxyvinyl)-3-phosphoshikimate <=> Chorismate + Orthophosphate (R01714, EC 4.2.3.5). Catalysed by chorismate synthase: AZE41_13500.

[Glycolysis, core module involving three-carbon compounds (module M00002, complete in this genome)]
1) Glycerone phosphate <=> D-Glyceraldehyde 3-phosphate. D-Glyceraldehyde 3-phosphate <=> Glycerone phosphate (R01015, EC 5.3.1.1). Catalysed by triosephosphate isomerase (TIM): tpiA (AZE41_04225).
2) D-Glyceraldehyde 3-phosphate <=> 3-Phospho-D-glyceroyl phosphate. D-Glyceraldehyde 3-phosphate + Orthophosphate + NAD+ <=> 3-Phospho-D-glyceroyl phosphate + NADH + H+ (R01061, EC 1.2.1.12, 1.2.1.59). Catalysed by glyceraldehyde 3-phosphate dehydrogenase (phosphorylating): AZE41_04215; glyceraldehyde-3-phosphate dehydrogenase (NAD(P)+) (phosphorylating): AZE41_07760. Alternatively: D-Glyceraldehyde 3-phosphate + Orthophosphate + NADP+ <=> 3-Phospho-D-glyceroyl phosphate + NADPH + H+ (R01063, EC 1.2.1.59). Catalysed by glyceraldehyde-3-phosphate dehydrogenase (NAD(P)+) (phosphorylating): AZE41_07760.
3) 3-Phospho-D-glyceroyl phosphate <=> 3-Phospho-D-glycerate. ATP + 3-Phospho-D-glycerate <=> ADP + 3-Phospho-D-glyceroyl phosphate (R01512, EC 2.7.2.3). Catalysed by phosphoglycerate kinase: pgk (AZE41_04220).
4) 3-Phospho-D-glycerate <=> 2-Phospho-D-glycerate. 2-Phospho-D-glycerate <=> 3-Phospho-D-glycerate (R01518, EC 5.4.2.11, 5.4.2.12). Catalysed by 2,3-bisphosphoglycerate-dependent phosphoglycerate mutase: AZE41_01090, AZE41_05540; 2,3-bisphosphoglycerate-independent phosphoglycerate mutase: AZE41_04230; 2,3-bisphosphoglycerate-dependent phosphoglycerate mutase: AZE41_05445.
5) 2-Phospho-D-glycerate <=> Phosphoenolpyruvate. 2-Phospho-D-glycerate <=> Phosphoenolpyruvate + H2O (R00658, EC 4.2.1.11). Catalysed by enolase 1/2/3: eno (AZE41_04235).
6) Phosphoenolpyruvate => Pyruvate. ATP + Pyruvate <=> ADP + Phosphoenolpyruvate (R00200, EC 2.7.1.40). Catalysed by pyruvate kinase: AZE41_07700.

[Cysteine biosynthesis, methionine => cysteine (module M00609, complete in this genome)]
1) L-Methionine => S-Adenosyl-L-methionine. Orthophosphate + Diphosphate + S-Adenosyl-L-methionine <=> ATP + L-Methionine + H2O (R00177, EC 2.5.1.6). Catalysed by S-adenosylmethionine synthetase: AZE41_05430.
2) S-Adenosyl-L-methionine <=> S-Adenosyl-L-homocysteine (R10404, EC 2.1.1.-). Catalysed by putative AdoMet-dependent methyltransferase: AZE41_10855.
3) S-Adenosyl-L-homocysteine => S-Ribosyl-L-homocysteine. S-Adenosyl-L-homocysteine + H2O <=> S-Ribosyl-L-homocysteine + Adenine (R00194, EC 3.2.2.9). Catalysed by adenosylhomocysteine nucleosidase: AZE41_09005.
4) S-Ribosyl-L-homocysteine => L-Homocysteine. S-Ribosyl-L-homocysteine <=> (S)-4,5-Dihydroxypentane-2,3-dione + L-Homocysteine (R01291, EC 4.4.1.21). Catalysed by S-ribosylhomocysteine lyase: AZE41_06750, AZE41_18085.
5) L-Homocysteine => L-Cystathionine. O-Acetyl-L-serine + L-Homocysteine <=> L-Cystathionine + Acetate (R10305, EC 2.5.1.134). Catalysed by cystathionine beta-synthase (O-acetyl-L-serine): AZE41_06755.
6) L-Cystathionine => L-Cysteine. L-Cystathionine + H2O <=> L-Cysteine + Ammonia + 2-Oxobutanoate (R01001, EC 4.4.1.1). Catalysed by cystathionine gamma-lyase / homocysteine desulfhydrase: AZE41_06760.

[Ornithine biosynthesis, glutamate => ornithine (module M00028, complete in this genome)]
1) L-Glutamate => N-Acetyl-L-glutamate. Acetyl-CoA + L-Glutamate <=> CoA + N-Acetyl-L-glutamate (R00259, EC 2.3.1.1). Catalysed by glutamate N-acetyltransferase / amino-acid N-acetyltransferase: AZE41_05845.
2) N-Acetyl-L-glutamate => N-Acetyl-L-glutamate 5-phosphate. ATP + N-Acetyl-L-glutamate <=> ADP + N-Acetyl-L-glutamate 5-phosphate (R02649, EC 2.7.2.8). Catalysed by acetylglutamate kinase: AZE41_05850.
3) N-Acetyl-L-glutamate 5-phosphate => N-Acetyl-L-glutamate 5-semialdehyde. N-Acetyl-L-glutamate 5-semialdehyde + Orthophosphate + NADP+ <=> N-Acetyl-L-glutamate 5-phosphate + NADPH + H+ (R03443, EC 1.2.1.38). Catalysed by N-acetyl-gamma-glutamyl-phosphate reductase: AZE41_05840.
4) N-Acetyl-L-glutamate 5-semialdehyde => N-Acetylornithine. N-Acetylornithine + 2-Oxoglutarate <=> N-Acetyl-L-glutamate 5-semialdehyde + L-Glutamate (R02283, EC 2.6.1.11). Catalysed by acetylornithine/N-succinyldiaminopimelate aminotransferase: AZE41_05855.
5) N-Acetylornithine => L-Ornithine. N-Acetylornithine + L-Glutamate <=> L-Ornithine + N-Acetyl-L-glutamate (R02282, EC 2.3.1.35). Catalysed by glutamate N-acetyltransferase / amino-acid N-acetyltransferase: AZE41_05845.

[Pentose phosphate pathway, non-oxidative phase, fructose-6P => ribose-5P (module M00007, complete in this genome)]
1) D-Fructose 6-phosphate + D-Glyceraldehyde 3-phosphate <=> D-Erythrose 4-phosphate + D-Xylulose 5-phosphate (R01067, EC 2.2.1.1). Catalysed by transketolase: AZE41_15100.
2) D-Erythrose 4-phosphate + D-Fructose 6-phosphate <=> Sedoheptulose 7-phosphate + D-Glyceraldehyde 3-phosphate. Sedoheptulose 7-phosphate + D-Glyceraldehyde 3-phosphate <=> D-Erythrose 4-phosphate + D-Fructose 6-phosphate (R08575, EC 2.2.1.2). Catalysed by transaldolase: AZE41_19570.
3) Sedoheptulose 7-phosphate + D-Glyceraldehyde 3-phosphate <=> D-Ribose 5-phosphate + D-Xylulose 5-phosphate (R01641, EC 2.2.1.1). Catalysed by transketolase: AZE41_15100.
4) D-Xylulose 5-phosphate <=> D-Ribulose 5-phosphate. D-Ribulose 5-phosphate <=> D-Xylulose 5-phosphate (R01529, EC 5.1.3.1). Catalysed by ribulose-phosphate 3-epimerase: AZE41_15750.
5) D-Ribulose 5-phosphate <=> D-Ribose 5-phosphate. D-Ribose 5-phosphate <=> D-Ribulose 5-phosphate (R01056, EC 5.3.1.6). Catalysed by ribose 5-phosphate isomerase B: AZE41_19505.

[Formaldehyde assimilation, ribulose monophosphate pathway (module M00345, complete in this genome)]
1) D-Ribulose 5-phosphate + Formaldehyde <=> D-arabino-Hex-3-ulose 6-phosphate (R05338, EC 4.1.2.43). Catalysed by 3-hexulose-6-phosphate synthase: AZE41_09415.
2) D-arabino-Hex-3-ulose 6-phosphate <=> D-Fructose 6-phosphate (R05339, EC 5.3.1.27). Catalysed by 6-phospho-3-hexuloisomerase: AZE41_09420.
3) D-Fructose 6-phosphate <=> D-Fructose 1,6-bisphosphate. ATP + D-Fructose 6-phosphate <=> ADP + D-Fructose 1,6-bisphosphate (R00756, EC 2.7.1.11). Catalysed by 6-phosphofructokinase 1: AZE41_07695.
4) D-Fructose 1,6-bisphosphate <=> D-Glyceraldehyde 3-phosphate. D-Fructose 1,6-bisphosphate <=> Glycerone phosphate + D-Glyceraldehyde 3-phosphate (R01068, EC 4.1.2.13). Catalysed by fructose-bisphosphate aldolase, class II: AZE41_19575.

[Citrate cycle, first carbon oxidation, oxaloacetate => 2-oxoglutarate (module M00010, complete in this genome)]
1) Oxaloacetate + Acetyl-CoA => Citrate. Citrate + CoA <=> Acetyl-CoA + H2O + Oxaloacetate (R00351, EC 2.3.3.1, 2.3.3.5). Catalysed by citrate synthase: AZE41_07215, AZE41_17340; 2-methylcitrate synthase: AZE41_07715.
2) Citrate => Isocitrate. Citrate <=> cis-Aconitate + H2O (R01325, EC 4.2.1.3). Catalysed by aconitate hydratase A / 2-methylisocitrate dehydratase: AZE41_11145. Then: Isocitrate <=> cis-Aconitate + H2O (R01900, EC 4.2.1.3). Catalysed by aconitate hydratase A / 2-methylisocitrate dehydratase: AZE41_11145. Alternatively: Citrate <=> Isocitrate (R01324, EC 4.2.1.3). Catalysed by aconitate hydratase A / 2-methylisocitrate dehydratase: AZE41_11145.
3) Isocitrate => 2-Oxoglutarate. Isocitrate + NADP+ <=> Oxalosuccinate + NADPH + H+ (R01899, EC 1.1.1.42). Catalysed by isocitrate dehydrogenase: AZE41_07720. Then: Oxalosuccinate <=> 2-Oxoglutarate + CO2 (R00268, EC 1.1.1.42). Catalysed by isocitrate dehydrogenase: AZE41_07720. Alternatively: Isocitrate + NADP+ <=> 2-Oxoglutarate + CO2 + NADPH + H+ (R00267, EC 1.1.1.42). Catalysed by isocitrate dehydrogenase: AZE41_07720.

[Proline biosynthesis, glutamate => proline (module M00015, complete in this genome)]
1) L-Glutamate => L-Glutamyl 5-phosphate. ATP + L-Glutamate <=> ADP + L-Glutamyl 5-phosphate (R00239, EC 2.7.2.11). Catalysed by glutamate 5-kinase: AZE41_09360.
2) L-Glutamyl 5-phosphate => L-Glutamate 5-semialdehyde. L-Glutamate 5-semialdehyde + Orthophosphate + NADP+ <=> L-Glutamyl 5-phosphate + NADPH + H+ (R03313, EC 1.2.1.41). Catalysed by glutamate-5-semialdehyde dehydrogenase: proA (AZE41_09365).
3) L-Glutamate 5-semialdehyde => (S)-1-Pyrroline-5-carboxylate. L-Glutamate 5-semialdehyde <=> (S)-1-Pyrroline-5-carboxylate + H2O (R03314). Non-enzymatic.
4) (S)-1-Pyrroline-5-carboxylate => L-Proline. L-Proline + NADP+ <=> (S)-1-Pyrroline-5-carboxylate + NADPH + H+ (R01251, EC 1.5.1.2). Catalysed by pyrroline-5-carboxylate reductase: AZE41_10965.

[Arginine biosynthesis, ornithine => arginine (module M00844, complete in this genome)]
1) Carbamoyl phosphate + L-Ornithine => L-Citrulline. Carbamoyl phosphate + L-Ornithine <=> Orthophosphate + L-Citrulline (R01398, EC 2.1.3.3). Catalysed by ornithine carbamoyltransferase: AZE41_07975.
2) L-Citrulline + L-Aspartate => N-(L-Arginino)succinate. ATP + L-Citrulline + L-Aspartate <=> AMP + Diphosphate + N-(L-Arginino)succinate (R01954, EC 6.3.4.5). Catalysed by argininosuccinate synthase: AZE41_06570.
3) N-(L-Arginino)succinate => L-Arginine + Fumarate. N-(L-Arginino)succinate <=> Fumarate + L-Arginine (R01086, EC 4.3.2.1). Catalysed by argininosuccinate lyase: AZE41_05830, AZE41_17995.

[Cysteine biosynthesis, serine => cysteine (module M00021, complete in this genome)]
1) L-Serine => O-Acetyl-L-serine. L-Serine + Acetyl-CoA <=> O-Acetyl-L-serine + CoA (R00586, EC 2.3.1.30). Catalysed by serine O-acetyltransferase: AZE41_01330.
2) O-Acetyl-L-serine + Hydrogen sulfide => L-Cysteine. O-Acetyl-L-serine + Hydrogen sulfide <=> L-Cysteine + Acetate (R00897, EC 2.5.1.47). Catalysed by cysteine synthase: AZE41_10480, AZE41_21585.

[Lysine biosynthesis, succinyl-DAP pathway, aspartate => lysine (module M00016, partly present)]
1) L-Aspartate => 4-Phospho-L-aspartate. Reaction R00480 (AZE41_08115, AZE41_16165, AZE41_21920), as in step 1 of module M00017.
2) 4-Phospho-L-aspartate => L-Aspartate 4-semialdehyde. Reaction R02291 (AZE41_15270), as in step 2 of module M00017.
3) L-Aspartate 4-semialdehyde => (2S,4S)-4-Hydroxy-2,3,4,5-tetrahydrodipicolinate. Reaction R10147 (AZE41_03370, AZE41_13960, AZE41_15265, AZE41_18805), as in step 3 of module M00527.
4) (2S,4S)-4-Hydroxy-2,3,4,5-tetrahydrodipicolinate => 2,3,4,5-Tetrahydrodipicolinate. Reaction R04198 (AZE41_13420), as in step 4 of module M00527. Alternatively: Reaction R04199 (AZE41_13420), as in step 4 of module M00527.
5) 2,3,4,5-Tetrahydrodipicolinate => N-Succinyl-2-L-amino-6-oxoheptanedioate. Reaction R04365. No gene is listed for this step.
6) N-Succinyl-2-L-amino-6-oxoheptanedioate => N-Succinyl-LL-2,6-diaminoheptanedioate. N-Succinyl-LL-2,6-diaminoheptanedioate + 2-Oxoglutarate <=> N-Succinyl-2-L-amino-6-oxoheptanedioate + L-Glutamate (R04475, EC 2.6.1.17). Catalysed by acetylornithine/N-succinyldiaminopimelate aminotransferase: AZE41_05855.
7) N-Succinyl-LL-2,6-diaminoheptanedioate => LL-2,6-Diaminoheptanedioate. N-Succinyl-LL-2,6-diaminoheptanedioate + H2O <=> Succinate + LL-2,6-Diaminoheptanedioate (R02734, EC 3.5.1.18). Catalysed by succinyl-diaminopimelate desuccinylase: AZE41_07410, AZE41_18135.
8) LL-2,6-Diaminoheptanedioate => meso-2,6-Diaminoheptanedioate. Reaction R02735 (AZE41_11545), as in step 6 of module M00527.
9) meso-2,6-Diaminoheptanedioate => L-Lysine. Reaction R00451 (AZE41_13720), as in step 7 of module M00527.

[Histidine biosynthesis, PRPP => histidine (module M00026, partly present)]
1) 5-Phospho-alpha-D-ribose 1-diphosphate => 1-(5-Phospho-D-ribosyl)-ATP. 1-(5-Phospho-D-ribosyl)-ATP + Diphosphate <=> ATP + 5-Phospho-alpha-D-ribose 1-diphosphate (R01071, EC 2.4.2.17). Catalysed by ATP phosphoribosyltransferase: AZE41_06615; ATP phosphoribosyltransferase regulatory subunit: AZE41_06610.
2) 1-(5-Phospho-D-ribosyl)-ATP => Phosphoribosyl-AMP. 1-(5-Phospho-D-ribosyl)-ATP + H2O <=> Phosphoribosyl-AMP + Diphosphate (R04035, EC 3.6.1.31). Catalysed by phosphoribosyl-AMP cyclohydrolase / phosphoribosyl-ATP pyrophosphohydrolase: AZE41_06640.
3) Phosphoribosyl-AMP => 5-(5-Phospho-D-ribosylaminoformimino)-1-(5-phosphoribosyl)-imidazole-4-carboxamide. Phosphoribosyl-AMP + H2O <=> 5-(5-Phospho-D-ribosylaminoformimino)-1-(5-phosphoribosyl)-imidazole-4-carboxamide (R04037, EC 3.5.4.19). Catalysed by phosphoribosyl-AMP cyclohydrolase / phosphoribosyl-ATP pyrophosphohydrolase: AZE41_06640.
4) 5-(5-Phospho-D-ribosylaminoformimino)-1-(5-phosphoribosyl)-imidazole-4-carboxamide <=> N-(5'-Phospho-D-1'-ribulosylformimino)-5-amino-1-(5''-phospho-D-ribosyl)-4-imidazolecarboxamide (R04640, EC 5.3.1.16). Catalysed by phosphoribosylformimino-5-aminoimidazole carboxamide ribotide isomerase: AZE41_06630.
5) N-(5'-Phospho-D-1'-ribulosylformimino)-5-amino-1-(5''-phospho-D-ribosyl)-4-imidazolecarboxamide => D-erythro-1-(Imidazol-4-yl)glycerol 3-phosphate. N-(5'-Phospho-D-1'-ribulosylformimino)-5-amino-1-(5''-phospho-D-ribosyl)-4-imidazolecarboxamide + L-Glutamine <=> D-erythro-1-(Imidazol-4-yl)glycerol 3-phosphate + 1-(5'-Phosphoribosyl)-5-amino-4-imidazolecarboxamide + L-Glutamate (R04558, EC 4.3.2.10). Catalysed by imidazole glycerol-phosphate synthase subunit HisF: AZE41_06635.
6) D-erythro-1-(Imidazol-4-yl)glycerol 3-phosphate => 3-(Imidazol-4-yl)-2-oxopropyl phosphate. D-erythro-1-(Imidazol-4-yl)glycerol 3-phosphate <=> 3-(Imidazol-4-yl)-2-oxopropyl phosphate + H2O (R03457, EC 4.2.1.19). Catalysed by imidazoleglycerol-phosphate dehydratase: hisB (AZE41_06625).
7) 3-(Imidazol-4-yl)-2-oxopropyl phosphate => L-Histidinol phosphate. L-Histidinol phosphate + 2-Oxoglutarate <=> 3-(Imidazol-4-yl)-2-oxopropyl phosphate + L-Glutamate (R03243, EC 2.6.1.9). Catalysed by histidinol-phosphate aminotransferase: AZE41_06645, AZE41_13485.
8) L-Histidinol phosphate => L-Histidinol. L-Histidinol phosphate + H2O <=> L-Histidinol + Orthophosphate (R03013, EC 3.1.3.15). Catalysed by histidinol-phosphatase (PHP family): AZE41_06605.
9) L-Histidinol => L-Histidinal. L-Histidinol + NAD+ <=> L-Histidinal + NADH + H+ (R03012, EC 1.1.1.23). Catalysed by histidinol dehydrogenase: AZE41_06620.
10) L-Histidinal => L-Histidine. L-Histidinal + H2O + NAD+ <=> L-Histidine + NADH + H+ (R01163, EC 1.1.1.23). Catalysed by histidinol dehydrogenase: AZE41_06620.

[Tryptophan biosynthesis, chorismate => tryptophan (module M00023, partly present)]
1) Chorismate => Anthranilate. Chorismate + Ammonia <=> Anthranilate + Pyruvate + H2O (R00985, EC 4.1.3.27). Catalysed by anthranilate synthase component I: AZE41_00465. Alternatively: Chorismate + L-Glutamine <=> Anthranilate + Pyruvate + L-Glutamate (R00986, EC 4.1.3.27). Catalysed by anthranilate synthase component I: AZE41_00465.
2) Anthranilate => N-(5-Phospho-D-ribosyl)anthranilate. N-(5-Phospho-D-ribosyl)anthranilate + Diphosphate <=> Anthranilate + 5-Phospho-alpha-D-ribose 1-diphosphate (R01073, EC 2.4.2.18). Catalysed by anthranilate phosphoribosyltransferase: AZE41_00470.
3) N-(5-Phospho-D-ribosyl)anthranilate <=> 1-(2-Carboxyphenylamino)-1-deoxy-D-ribulose 5-phosphate (R03509, EC 5.3.1.24). Catalysed by phosphoribosylanthranilate isomerase: AZE41_00480.
4) 1-(2-Carboxyphenylamino)-1-deoxy-D-ribulose 5-phosphate => Indoleglycerol phosphate. 1-(2-Carboxyphenylamino)-1-deoxy-D-ribulose 5-phosphate <=> Indoleglycerol phosphate + CO2 + H2O (R03508, EC 4.1.1.48). Catalysed by indole-3-glycerol phosphate synthase: AZE41_00475.
5) Indoleglycerol phosphate => L-Tryptophan. L-Serine + Indoleglycerol phosphate <=> L-Tryptophan + D-Glyceraldehyde 3-phosphate + H2O (R02722, EC 4.2.1.20). Catalysed by tryptophan synthase alpha chain: AZE41_00490; tryptophan synthase beta chain: AZE41_00485.

[Phenylalanine biosynthesis, chorismate => phenylpyruvate => phenylalanine (module M00024, partly present)]
1) Chorismate <=> Prephenate (R01715, EC 5.4.99.5). Catalysed by chorismate mutase: AZE41_13490; chorismate mutase: AZE41_08770; 3-deoxy-7-phosphoheptulonate synthase / chorismate mutase: AZE41_07490.
2) Prephenate => Phenylpyruvate. Prephenate <=> Phenylpyruvate + H2O + CO2 (R01373, EC 4.2.1.51). Catalysed by prephenate dehydratase: AZE41_08775.
3) Phenylpyruvate => L-Phenylalanine. L-Phenylalanine + 2-Oxoglutarate <=> Phenylpyruvate + L-Glutamate (R00694, EC 2.6.1.1, 2.6.1.9). Catalysed by aspartate aminotransferase: AZE41_13375; histidinol-phosphate aminotransferase: AZE41_06645, AZE41_13485.

[Tyrosine biosynthesis, chorismate => HPP => tyrosine (module M00025, partly present)]
1) Chorismate => Prephenate. Reaction R01715 (AZE41_13490, AZE41_08770, AZE41_07490), as in step 1 of module M00024.
2) Prephenate => 3-(4-Hydroxyphenyl)pyruvate. Prephenate + NAD+ <=> 3-(4-Hydroxyphenyl)pyruvate + CO2 + NADH + H+ (R01728, EC 1.3.1.12). Catalysed by prephenate dehydrogenase: AZE41_13480.
3) 3-(4-Hydroxyphenyl)pyruvate => L-Tyrosine. L-Tyrosine + 2-Oxoglutarate <=> 3-(4-Hydroxyphenyl)pyruvate + L-Glutamate (R00734, EC 2.6.1.1, 2.6.1.9). Catalysed by aspartate aminotransferase: AZE41_13375; histidinol-phosphate aminotransferase: AZE41_06645, AZE41_13485.

[Isoleucine biosynthesis, pyruvate => 2-oxobutanoate (module M00535, partly present)]
1) Pyruvate => (R)-2-Methylmalate. Reaction R07399. No gene is listed for this step.
2) (R)-2-Methylmalate => 2-Methylmaleate. (R)-2-Methylmalate <=> 2-Methylmaleate + H2O (R03896, EC 4.2.1.35). Catalysed by 3-isopropylmalate/(R)-2-methylmalate dehydratase large subunit: AZE41_17880; 3-isopropylmalate/(R)-2-methylmalate dehydratase small subunit: AZE41_17875.
3) 2-Methylmaleate => D-erythro-3-Methylmalate. 2-Methylmaleate + H2O <=> D-erythro-3-Methylmalate (R03898, EC 4.2.1.35). Catalysed by 3-isopropylmalate/(R)-2-methylmalate dehydratase large subunit: AZE41_17880; 3-isopropylmalate/(R)-2-methylmalate dehydratase small subunit: AZE41_17875.
4) D-erythro-3-Methylmalate => 2-Oxobutanoate. 2-Oxobutanoate + CO2 + NADH + H+ <=> D-erythro-3-Methylmalate + NAD+ (R00994, EC 1.1.1.85). Catalysed by 3-isopropylmalate dehydrogenase: AZE41_17885.

[Serine biosynthesis, glycerate-3P => serine (module M00020, partly present)]
1) 3-Phospho-D-glycerate <=> 3-Phosphonooxypyruvate. 3-Phospho-D-glycerate + NAD+ <=> 3-Phosphonooxypyruvate + NADH + H+ (R01513, EC 1.1.1.95). Catalysed by D-3-phosphoglycerate dehydrogenase / 2-oxoglutarate reductase: AZE41_06300.
2) 3-Phosphonooxypyruvate <=> O-Phospho-L-serine. Reaction R04173. No gene is listed for this step.
3) O-Phospho-L-serine => L-Serine. O-Phospho-L-serine + H2O <=> L-Serine + Orthophosphate (R00582, EC 3.1.3.3). Catalysed by phosphoserine phosphatase: AZE41_06285.

[Further reactions]
- N-Acetyl-L-2-amino-6-oxopimelate => N6-Acetyl-LL-2,6-diaminoheptanedioate. N6-Acetyl-LL-2,6-diaminoheptanedioate + 2-Oxoglutarate <=> N-Acetyl-L-2-amino-6-oxopimelate + L-Glutamate (R04467, EC 2.6.1.-). Catalysed by aminotransferase: AZE41_19270.
- L-2-Amino-6-oxoheptanedioate => meso-2,6-Diaminoheptanedioate. meso-2,6-Diaminoheptanedioate + NADP+ + H2O <=> L-2-Amino-6-oxoheptanedioate + Ammonia + NADPH + H+ (R02755, EC 1.4.1.16). Catalysed by diaminopimelate dehydrogenase: AZE41_07965.
- L-Threonine => 2-Oxobutanoate. L-Threonine <=> 2-Oxobutanoate + Ammonia (R00996, EC 4.3.1.19). Catalysed by threonine dehydratase: AZE41_10540, AZE41_17870.
- L-Arginine => L-Ornithine + Urea. L-Arginine + H2O <=> L-Ornithine + Urea (R00551, EC 3.5.3.1). Catalysed by arginase: AZE41_01690.
- O-Phospho-L-homoserine => L-Threonine. O-Phospho-L-homoserine + H2O <=> L-Threonine + Orthophosphate (R01466, EC 4.2.3.1). Catalysed by threonine synthase: AZE41_18140, AZE41_21910.
- L-Arogenate => L-Phenylalanine. L-Arogenate <=> L-Phenylalanine + H2O + CO2 (R00691, EC 4.2.1.51). Catalysed by prephenate dehydratase: AZE41_08775.
- D-Ribose 5-phosphate => 5-Phospho-alpha-D-ribose 1-diphosphate. ATP + D-Ribose 5-phosphate <=> AMP + 5-Phospho-alpha-D-ribose 1-diphosphate (R01049, EC 2.7.6.1). Catalysed by ribose-phosphate pyrophosphokinase: AZE41_21735.
- Pyruvate => Oxaloacetate. ATP + Pyruvate + HCO3- <=> ADP + Orthophosphate + Oxaloacetate (R00344, EC 6.4.1.1). Catalysed by pyruvate carboxylase: AZE41_16225.
- 3-Methyl-2-oxobutanoic acid => alpha-Isopropylmalate. alpha-Isopropylmalate + CoA <=> Acetyl-CoA + 3-Methyl-2-oxobutanoic acid + H2O (R01213, EC 2.3.3.13). Catalysed by 2-isopropylmalate synthase: AZE41_17890.
- alpha-Isopropylmalate => (2R,3S)-3-Isopropylmalate. (2R,3S)-3-Isopropylmalate <=> alpha-Isopropylmalate (R10170, EC 4.2.1.33). Catalysed by 3-isopropylmalate/(R)-2-methylmalate dehydratase large subunit: AZE41_17880; 3-isopropylmalate/(R)-2-methylmalate dehydratase small subunit: AZE41_17875.
- (2R,3S)-3-Isopropylmalate => 4-Methyl-2-oxopentanoate. (2R,3S)-3-Isopropylmalate + NAD+ <=> 4-Methyl-2-oxopentanoate + CO2 + NADH + H+ (R10052, EC 1.1.1.85). Catalysed by 3-isopropylmalate dehydrogenase: AZE41_17885.
- L-Aspartate <=> Oxaloacetate. L-Aspartate + 2-Oxoglutarate <=> Oxaloacetate + L-Glutamate (R00355, EC 2.6.1.1). Catalysed by aspartate aminotransferase: AZE41_13375.
- L-Aspartate => L-Asparagine. ATP + L-Aspartate + L-Glutamine + H2O <=> AMP + Diphosphate + L-Asparagine + L-Glutamate (R00578, EC 6.3.5.4). Catalysed by asparagine synthase (glutamine-hydrolysing): AZE41_11535.
- L-Glutamate => L-Glutamine. ATP + L-Glutamate + Ammonia <=> ADP + Orthophosphate + L-Glutamine (R00253, EC 6.3.1.2). Catalysed by glutamine synthetase: AZE41_10335, AZE41_11540.
- L-Glutamine => L-Glutamate. 2 L-Glutamate + NADP+ <=> L-Glutamine + 2-Oxoglutarate + NADPH + H+ (R00114, EC 1.4.1.13). Catalysed by glutamate synthase (NADPH) large chain: AZE41_08325; glutamate synthase (NADPH) small chain: AZE41_08330.
- Glycine <=> L-Serine. 5,10-Methylenetetrahydrofolate + Glycine + H2O <=> Tetrahydrofolate + L-Serine (R00945, EC 2.1.2.1). Catalysed by glycine hydroxymethyltransferase: AZE41_19495, AZE41_20805.
- L-Serine => Pyruvate. L-Serine <=> Pyruvate + Ammonia (R00220, EC 4.3.1.17, 4.3.1.19). Catalysed by L-serine dehydratase: AZE41_15720, AZE41_15725; threonine dehydratase: AZE41_10540, AZE41_17870.
- (S)-1-Pyrroline-5-carboxylate => L-Proline. L-Proline + NAD+ <=> (S)-1-Pyrroline-5-carboxylate + NADH + H+ (R01248, EC 1.5.1.2). Catalysed by pyrroline-5-carboxylate reductase: AZE41_10965.
- O-Phospho-L-serine => L-Cysteine. O-Phospho-L-serine + Hydrogen sulfide <=> L-Cysteine + Orthophosphate (R07274, EC 2.5.1.47). Catalysed by cysteine synthase: AZE41_10480, AZE41_21585.
- L-Histidinol => L-Histidine. L-Histidinol + 2 NAD+ + H2O <=> L-Histidine + 2 NADH + 2 H+ (R01158, EC 1.1.1.23). Catalysed by histidinol dehydrogenase: AZE41_06620.
- L-Leucine <=> 4-Methyl-2-oxopentanoate. L-Leucine + 2-Oxoglutarate <=> 4-Methyl-2-oxopentanoate + L-Glutamate (R01090, EC 2.6.1.42). Catalysed by branched-chain amino acid aminotransferase: AZE41_06275.

[Modules complete in this genome]
- Lysine biosynthesis, DAP dehydrogenase pathway, aspartate => lysine (M00526)
- Lysine biosynthesis, DAP aminotransferase pathway, aspartate => lysine (M00527)
- Valine/isoleucine biosynthesis, pyruvate => valine / 2-oxobutanoate => isoleucine (M00019)
- Cysteine biosynthesis, serine => cysteine (M00021)
- Shikimate pathway, phosphoenolpyruvate + erythrose-4P => chorismate (M00022)
- Ornithine biosynthesis, glutamate => ornithine (M00028)
- Formaldehyde assimilation, ribulose monophosphate pathway (M00345)
- Citrate cycle, first carbon oxidation, oxaloacetate => 2-oxoglutarate (M00010)
- Glycolysis, core module involving three-carbon compounds (M00002)
- PRPP biosynthesis, ribose-5P => PRPP (M00005)
- Pentose phosphate pathway, non-oxidative phase, fructose-6P => ribose-5P (M00007)
- Proline biosynthesis, glutamate => proline (M00015)
- Methionine biosynthesis, aspartate => homoserine => methionine (M00017)
- Threonine biosynthesis, aspartate => homoserine => threonine (M00018)
- Isoleucine biosynthesis, threonine => 2-oxobutanoate => isoleucine (M00570)
- Leucine biosynthesis, 2-oxoisovalerate => 2-oxoisocaproate (M00432)
- Cysteine biosynthesis, methionine => cysteine (M00609)
- Arginine biosynthesis, ornithine => arginine (M00844)
